Starch and sucrose metabolism in Saccharomyces cerevisiae S288C
Subsystem of The Consensus Genome-Scale Metabolic Model of Yeast (hongzhonglu/digital_cell_course), a genome-scale metabolic model of Saccharomyces cerevisiae S288C. It holds 12 reactions and 21 genes.

1. 1,3-beta-glucan synthase (r_0005), EC 2.4.1.34
   UDP-D-glucose [cytoplasm] -> (1->3)-beta-D-glucan [cell envelope] + H+ [cytoplasm] + UDP [cytoplasm]
   Genes: (RHO1 and FKS1) or (RHO1 and GSC2) or (RHO1 and FKS3)
   Evidence: PMID 7649185
   Note: MetaNetX ID curated (PR #220)

2. 1,6-beta-glucan synthase (r_0006)
   UDP-D-glucose [cytoplasm] -> (1->6)-beta-D-glucan [cell envelope] + H+ [cytoplasm] + UDP [cytoplasm]
   Genes: SKN1 or KRE6
   Evidence: PMID 8321211

3. alpha,alpha-trehalose-phosphate synthase (UDP-forming) (r_0195), EC 2.4.1.15, 3.1.3.12
   D-glucose 6-phosphate + UDP-D-glucose -> alpha,alpha-trehalose 6-phosphate + H+ + UDP  (cytoplasm)
   Genes: (TPS1 and TPS2 and TSL1) or (TPS1 and TPS2 and TPS3)
   Evidence: PMID 21623372
   Note: MetaNetX ID curated (PR #220)

4. trehalose-phosphatase (r_1051), EC 2.4.1.15, 3.1.3.12
   alpha,alpha-trehalose 6-phosphate + H2O -> phosphate + trehalose  (cytoplasm)
   Genes: (TPS1 and TPS2 and TSL1) or (TPS1 and TPS2 and TPS3)
   Evidence: PMID 21623372

5. alpha,alpha-trehalase (r_0194), EC 3.2.1.28
   H2O + trehalose -> 2 D-glucose  (cytoplasm)
   Genes: NTH1
   Evidence: PMID 8764988

6. sucrose glucohydrolase (r_4317), EC 3.2.1.10
   H2O + sucrose <-> D-fructose + D-glucose  (cytoplasm)
   Genes: IMA2
   Note: added after new annotation (PR #142)

7. Isomaltose 6-alpha-D-glucanohydrolase (r_4318), EC 3.2.1.10
   H2O + Isomaltose <-> D-glucose + alpha-D-Glucose  (cytoplasm)
   Genes: IMA2
   Note: added after new annotation (PR #142)

8. Dextrin 6-alpha-D-glucanohydrolase (r_4319), EC 3.2.1.10
   2 H2O + Dextrin <-> 2 D-glucose  (cytoplasm)
   Genes: IMA2
   Note: added after new annotation (PR #142)

9. Oligo-1,6-glucosidase IMA2 (EC 3.2.1.10) (Alpha-glucosidase) (Isomaltase 2) (r_4338)
   H2O + Starch <-> 2 alpha-D-Glucose  (cytoplasm)
   Genes: IMA2
   Note: added after new annotation (PR #142)

10. exo-1,3-beta-glucan glucohydrase (r_0370), EC 3.2.1.58, 3.2.1.6
   (1->3)-beta-D-glucan + H2O -> D-glucose  (extracellular)
   Genes: EXG2 or BGL2 or EXG1 or DSE4 or SPR1
   Evidence: PMID 8458852

11. glycogen (starch) synthase (r_0510), EC 2.4.1.11, 2.4.1.186
   UDP-D-glucose -> glycogen + H+ + UDP  (cytoplasm)
   Genes: (GSY1 and GLG2) or (GSY1 and GLG1) or (GLG2 and GSY2) or (GLG1 and GSY2)
   Evidence: PMID 8900126
   Note: MetaNetX ID curated (PR #220) | model.S(610,399) curated (PR #222)

12. alpha-glucosidase (r_4378), EC 3.2.1.20
   H2O + 6-O-alpha-D-glucopyranosyl-D-fructofuranose -> D-fructose + D-glucose  (cytoplasm)
   Note: added after the Biolog update (PR #149); sabiork:11700;6-O-alpha-D-glucopyranosyl-D-fructofuranose_C Source

Genes: RHO1, FKS1, GSC2, FKS3, SKN1, KRE6, NTH1, TPS1, TPS2, TSL1, TPS3, EXG2, BGL2, EXG1, DSE4, SPR1, GSY1, GLG2, GLG1, GSY2, IMA2